One subsystem of Actinoplanes_sp_OR16_lcp (mifne/co-cultivation-metabolic-atlas), a genome-scale metabolic model of Actinoplanes sp. OR16: 3 reactions.
The model file names no subsystems; reactions are grouped by the subsystem or pathway that their identifiers have in BiGG, VMH, KEGG or MetaCyc, so a group may be only a fragment of its pathway.

- Acetamide [extracellular space] -> Acetamide [cytosol]. Acetamide transport, extracellular, no gene assigned.
- Biotin [cytosol] <-> Biotin [extracellular space]. Release of biotin across the basolatral membrane, no gene assigned.
- 2,3-Dihydroxybenzoate [cytosol] + H+ [cytosol] -> 2,3-dihydroxybenzoate [extracellular space]. DH23t, no gene assigned.

Subsystem: Transport of unknown mechanism